Lipopolysaccharide biosynthesis in Lactobacillus gasseri CECT 5714
Subsystem of AGORA2 Lactobacillus gasseri CECT 5714, a genome-scale metabolic model of Lactobacillus gasseri CECT 5714, version 2.01. It holds 3 reactions and 5 genes.
Reactions are grouped by the subsystem they have in other AGORA2 strains.

reaction | equation | compartment | EC | gene rule | PMID
GLCTR4r: Glucosyltransferase IV, reversible | phosphate + Sucrose <=> D-Fructose + D-Glucose 1-phosphate | cytoplasm | 2.4.1.- | A131_RS05735 or WP_003656917.1 | -
KDOCT2: 3-deoxy-manno-octulosonate cytidylyltransferase | CTP + 3-Deoxy-D-manno-2-octulosonate => CMP-3-deoxy-D-manno-octulosonate + Diphosphate | cytoplasm | 2.7.7.38 | WP_003647485.1 or A131_RS01805 | -
TDPDRRr: dTDP-4-dehydrorhamnose reductase, reversible | dTDP-4-dehydro-6-deoxy-L-mannose(2-) + H+ + NADPH <=> dTDP-L-rhamnose + NADP+ | cytoplasm | 1.1.1.133 | A131_RS07130 or A131_RS07130 | -

Genes: A131_RS05735, WP_003656917.1, WP_003647485.1, A131_RS01805, A131_RS07130